AGORA2 Escherichia coli FRIK1996: Unassigned
Organism: Escherichia coli FRIK1996
5 reactions and 8 genes.

1. Propanoate:CoA ligase (AMP-forming) irreversible (r0318i)
   ATP + H+ + Propionate → Propinol adenylate + Diphosphate  (cytosol)
   Genes: ECFRIK1996_RS01430 or WP_000078217.1

2. Propinol Adenylate:Coa Ligase (AMP-Forming) Ec:6.2.1.17 Ec:6.2.1.1 (r0220)
   Propinol adenylate + CoA ⇌ AMP + H+ + Propanoyl-CoA  (cytosol)
   Genes: WP_000078217.1 or ECFRIK1996_RS01430

3. ATP:(R)-Glycerate 3-Phosphotransferase Ec:2.7.1.31 (r0339)
   ATP + D-glycerate → 3-Phospho-D-glycerate + ADP + H+  (cytosol)
   Genes: (ECFRIK1996_RS21520 or WP_001301934.1 or WP_000706350.1) or (ECFRIK1996_RS14320 or ECFRIK1996_RS09670)

4. Isocitrate:NADP+ Oxidoreductase (Decarboxylating) Ec:1.1.1.42 (r0422)
   Isocitrate + NADP+ ⇌ oxalatosuccinate(3-) + H+ + NADPH  (cytosol)
   Genes: ECFRIK1996_RS17095

5. Oxalosuccinate:NADP+ Oxidoreductase (Decarboxylating) Ec:1.1.1.42 (r0082)
   oxalatosuccinate(3-) + H+ → 2-Oxoglutarate + CO2  (cytosol)
   Genes: ECFRIK1996_RS17095

Genes: ECFRIK1996_RS17095, WP_000078217.1, ECFRIK1996_RS01430, ECFRIK1996_RS21520, WP_001301934.1, WP_000706350.1, ECFRIK1996_RS14320, ECFRIK1996_RS09670